Riboflavin metabolism in Saccharomyces cerevisiae
Subsystem of Lahtvee2016 - Automatically generated model for S. cerevisiae - etoh20_3 (BioModels MODEL1511100002), a genome-scale metabolic model of Saccharomyces cerevisiae. It holds 3 reactions.

- ATP + riboflavin -> ADP + FMN in the cytosol. Riboflavin kinase (EC 2.7.1.26), no gene assigned.
- FMN + H2O -> riboflavin + phosphate in the cytosol. Acid phosphatase PHO11 (EC 3.1.3.2), no gene assigned.
- ATP + FMN -> diphosphate + FAD in the cytosol. FAD synthetase (EC 2.7.7.2), no gene assigned.